Pathway: Pentose phosphate pathway - Alcaligenes faecalis JQ135
KEGG pathway afq00030
Organism: Alcaligenes faecalis JQ135 (Prokaryotes > Bacteria > Betaproteobacteria > Alcaligenes)
The steps and any description are KEGG's general ones. This genome's genes are matched to them by orthology.
Class: Metabolism > Carbohydrate metabolism

[Pentose phosphate pathway, non-oxidative phase, fructose-6P => ribose-5P (module M00007, complete in this genome)]
(1) D-Fructose 6-phosphate + D-Glyceraldehyde 3-phosphate <=> D-Erythrose 4-phosphate + D-Xylulose 5-phosphate (R01067, EC 2.2.1.1). Catalysed by transketolase: tkt (AFA_03385).
(2) D-Erythrose 4-phosphate + D-Fructose 6-phosphate <=> Sedoheptulose 7-phosphate + D-Glyceraldehyde 3-phosphate. Sedoheptulose 7-phosphate + D-Glyceraldehyde 3-phosphate <=> D-Erythrose 4-phosphate + D-Fructose 6-phosphate (R08575, EC 2.2.1.2). Catalysed by transaldolase: tal (AFA_04125).
(3) Sedoheptulose 7-phosphate + D-Glyceraldehyde 3-phosphate <=> D-Ribose 5-phosphate + D-Xylulose 5-phosphate (R01641, EC 2.2.1.1). Catalysed by transketolase: tkt.
(4) D-Xylulose 5-phosphate <=> D-Ribulose 5-phosphate. D-Ribulose 5-phosphate <=> D-Xylulose 5-phosphate (R01529, EC 5.1.3.1). Catalysed by ribulose-phosphate 3-epimerase: AFA_01375.
(5) D-Ribulose 5-phosphate <=> D-Ribose 5-phosphate. D-Ribose 5-phosphate <=> D-Ribulose 5-phosphate (R01056, EC 5.3.1.6). Catalysed by ribose 5-phosphate isomerase A: AFA_05340.

[Pentose phosphate pathway (Pentose phosphate cycle) (module M00004, partly present)]
(1) beta-D-Glucose 6-phosphate => D-Glucono-1,5-lactone 6-phosphate. Reaction R02736 or R10907. No gene is listed for this step.
(2) D-Glucono-1,5-lactone 6-phosphate => 6-Phospho-D-gluconate. Reaction R02035. No gene is listed for this step.
(3) 6-Phospho-D-gluconate => D-Ribulose 5-phosphate. Reaction R01528 or R10221. No gene is listed for this step.
(4) D-Ribulose 5-phosphate <=> D-Xylulose 5-phosphate. Reaction R01529 (AFA_01375), as in step 4 of module M00007.
(5) From the product of step 3: D-Ribulose 5-phosphate <=> D-Ribose 5-phosphate. Reaction R01056 (AFA_05340), as in step 5 of module M00007.
(6) D-Ribose 5-phosphate + D-Xylulose 5-phosphate <=> Sedoheptulose 7-phosphate + D-Glyceraldehyde 3-phosphate. Reaction R01641 (tkt), as in step 3 of module M00007.
(7) Sedoheptulose 7-phosphate + D-Glyceraldehyde 3-phosphate <=> D-Erythrose 4-phosphate + D-Fructose 6-phosphate. Reaction R08575 (tal), as in step 2 of module M00007.
(8) D-Erythrose 4-phosphate + D-Xylulose 5-phosphate <=> D-Fructose 6-phosphate + D-Glyceraldehyde 3-phosphate. Reaction R01067 (tkt), as in step 1 of module M00007.
(9) D-Fructose 6-phosphate <=> alpha-D-Glucose 6-phosphate. alpha-D-Glucose 6-phosphate <=> D-Fructose 6-phosphate (R13199, EC 5.3.1.9). Catalysed by glucose-6-phosphate isomerase: AFA_16950.
(10) alpha-D-Glucose 6-phosphate <=> beta-D-Glucose 6-phosphate (R02739, EC 5.3.1.9). Catalysed by glucose-6-phosphate isomerase: AFA_16950.

[Further reactions]
* D-Fructose 1,6-bisphosphate <=> D-Glyceraldehyde 3-phosphate. D-Fructose 1,6-bisphosphate <=> Glycerone phosphate + D-Glyceraldehyde 3-phosphate (R01068, EC 4.1.2.13). Catalysed by fructose-bisphosphate aldolase, class II: AFA_03425.
* D-Ribose 5-phosphate <=> 5-Phospho-alpha-D-ribose 1-diphosphate. ATP + D-Ribose 5-phosphate <=> AMP + 5-Phospho-alpha-D-ribose 1-diphosphate (R01049, EC 2.7.6.1). Catalysed by ribose-phosphate pyrophosphokinase: AFA_02810.
* D-Fructose 1,6-bisphosphate => D-Fructose 6-phosphate. D-Fructose 1,6-bisphosphate + H2O <=> D-Fructose 6-phosphate + Orthophosphate (R00762, EC 3.1.3.11). Catalysed by fructose-1,6-bisphosphatase I: AFA_12680.
* alpha-D-Glucose 6-phosphate <=> beta-D-Fructose 6-phosphate (R02740, EC 5.3.1.9). Catalysed by glucose-6-phosphate isomerase: AFA_16950.
* D-Glycerate => 2-Phospho-D-glycerate. D-Glycerate + ATP <=> 2-Phospho-D-glycerate + ADP (R08572, EC 2.7.1.165). Catalysed by glycerate 2-kinase: AFA_02650.
* D-Ribose <=> D-Ribose 5-phosphate. ATP + D-Ribose <=> ADP + D-Ribose 5-phosphate (R01051, EC 2.7.1.15). Catalysed by ribokinase: AFA_08660.
* alpha-D-Ribose 1-phosphate <=> D-Ribose 5-phosphate (R01057, EC 5.4.2.2). Catalysed by phosphomannomutase / phosphoglucomutase: AFA_02745.
* Deoxyribose <=> 2-Deoxy-D-ribose 5-phosphate. 2-Deoxy-D-ribose 5-phosphate + ADP <=> Deoxyribose + ATP (R02750, EC 2.7.1.15). Catalysed by ribokinase: AFA_08660.

[Modules complete in this genome]
* PRPP biosynthesis, ribose-5P => PRPP (M00005)
* Pentose phosphate pathway, non-oxidative phase, fructose-6P => ribose-5P (M00007)
